One subsystem of Path2Models BMID000000140830, a genome-scale metabolic model of Ferroglobus placidus (strain DSM 10642 / AEDII12DO): 11 reactions and 15 genes.
The model assigns no subsystems; reactions are grouped by the KEGG pathway of their KEGG reaction, so a group may be only a fragment of its pathway. Arrows are two-way because the pipeline did not curate directions.

1. D-fructose-1,6-bisphosphate D-glyceraldehyde-3-phosphate-lyase (glycerone-phosphate-forming), EC 4.1.2.13
   D-fructofuranose 1,6-bisphosphate(4-) <=> D-glyceraldehyde 3-phosphate + glycerone phosphate  (intracellular)
   Genes: FERP_RS02995 [Ferp_0600] or fbp [Ferp_1532] or FERP_RS11260 [Ferp_2248] or MetaCyc_GHX0_612_MONOMER or MetaCyc_GHX0_2298_MONOMER

2. D-glyceraldehyde-3-phosphate aldose-ketose-isomerase, EC 5.3.1.1
   glycerone phosphate <=> D-glyceraldehyde 3-phosphate  (intracellular)
   Genes: tpiA [Ferp_2128] or MetaCyc_GHX0_2175_MONOMER

3. D-Fructose 1-phosphate D-glyceraldehyde-3-phosphate-lyase, EC 4.1.2.13
   D-glyceraldehyde + glycerone phosphate <=> D-fructofuranose 1-phosphate(2-)  (intracellular)
   Genes: FERP_RS02995 [Ferp_0600] or fbp [Ferp_1532] or FERP_RS11260 [Ferp_2248] or MetaCyc_GHX0_612_MONOMER or MetaCyc_GHX0_2298_MONOMER

4. L-Fuculose-1-phosphate lactaldehyde-lyase, EC 4.1.2.17
   (S)-lactaldehyde + glycerone phosphate <=> L-fuculose 1-phosphate(2-)  (intracellular)
   Genes: FERP_RS11325 [Ferp_2262]

5. D-Fructose-1,6-bisphosphate 1-phosphohydrolase, EC 3.1.3.11
   H2O + D-fructofuranose 1,6-bisphosphate(4-) <=> beta-D-fructofuranose 6-phosphate(2-) + phosphate  (intracellular)
   Genes: fbp [Ferp_1532] or MetaCyc_GHX0_137_MONOMER

6. D-mannose-6-phosphate aldose-ketose-isomerase, EC 5.3.1.8
   beta-D-fructofuranose 6-phosphate(2-) <=> D-mannopyranose 6-phosphate(2-)  (intracellular)
   Genes: FERP_RS08310 [Ferp_1660] or FERP_RS10010 [Ferp_1993] or MetaCyc_GHX0_1695_MONOMER

7. D-mannose 6-phosphate 1,6-phosphomutase, EC 5.4.2.8
   alpha-D-mannose 1-phosphate(2-) <=> D-mannopyranose 6-phosphate(2-)  (intracellular)
   Genes: glmM [Ferp_0104] or MetaCyc_GHX0_106_MONOMER

8. ATP:D-fructose-6-phosphate 1-phosphotransferase, EC 2.7.1.11
   H(+) + D-fructofuranose 1,6-bisphosphate(4-) + ADP <=> ATP + beta-D-fructofuranose 6-phosphate(2-)  (intracellular)
   Genes: fbp [Ferp_1532]

9. diphosphate:D-fructose-6-phosphate 1-phosphotransferase, EC 2.7.1.90
   H(+) + D-fructofuranose 1,6-bisphosphate(4-) + phosphate <=> diphosphate(3-) + beta-D-fructofuranose 6-phosphate(2-)  (intracellular)
   Genes: fbp [Ferp_1532]

10. GTP:alpha-D-mannose-1-phosphate guanylyltransferase, EC 2.7.7.13
   H(+) + GTP + alpha-D-mannose 1-phosphate(2-) <=> diphosphate(3-) + GDP-alpha-D-mannose  (intracellular)
   Genes: FERP_RS10010 [Ferp_1993] or MetaCyc_GHX0_2036_MONOMER

11. GDP:D-mannose-1-phosphate guanylyltransferase, EC 2.7.7.22
   H(+) + GDP-alpha-D-mannose + phosphate <=> H(+) + GDP(2-) + alpha-D-mannose 1-phosphate(2-)  (intracellular)
   Genes: FERP_RS10010 [Ferp_1993]

Subsystem: Fructose and mannose metabolism